Glycine, serine and threonine metabolism in Helicobacter pylori NCTC 11637 = CCUG 17874 = ATCC 43504 = JCM 12093
Subsystem of 102618.7 (emmamglass/PATHGENN), a genome-scale metabolic model of Helicobacter pylori NCTC 11637 = CCUG 17874 = ATCC 43504 = JCM 12093. It holds 17 reactions and 17 genes.
The model file names no subsystems; reactions are grouped by the subsystem or pathway that their identifiers have in BiGG, VMH, KEGG or MetaCyc, so a group may be only a fragment of its pathway.
Identifiers like heo:C694_00470 are KEGG genes, often of other species, which seem to stand in for this genome's matching genes.

- Glycerate + NAD ⇌ Hydroxypyruvate + NADH + H+ in the cytosol. D-Glycerate Dehydrogenase (EC 1.1.1.26, 1.1.1.29, 1.1.1.81), encoded by heo:C694_00470.
- Glyoxalate + L-Serine ⇌ Glycine + Hydroxypyruvate in the cytosol. Serine--Glyoxylate Aminotransferase (EC 2.6.1.45), encoded by psyc:DABAL43B_1131.
- L-Glutamate + Glyoxalate ⇌ 2-Oxoglutarate + Glycine in the cytosol. Glycine Transaminase (EC 2.6.1.4, 2.6.1.44), encoded by psyc:DABAL43B_1131.
- L-Serine + Tetrahydrofolate ⇌ H2O + Glycine + 5-10-Methylenetetrahydrofolate in the cytosol. 5,10-Methylenetetrahydrofolate:glycine hydroxymethyltransferase (EC 2.1.2.1), encoded by hpa:HPAG1_0180.
- Pyruvate + L-Serine ⇌ L-Alanine + Hydroxypyruvate in the cytosol. Serine--Pyruvate Aminotransferase (EC 2.6.1.51), encoded by psyc:DABAL43B_1131.
- Creatine + H2O → Urea + Sarcosine in the cytosol. Creatine amidinohydrolase (EC 3.5.3.3), encoded by mamo:A6B35_32655 or djj:COP05_06865.
- L-Homoserine + ATP → O-Phospho-L-homoserine + ADP + H+ in the cytosol. ATP:L-homoserine O-phosphotransferase (EC 2.7.1.39), encoded by hpm:HPSJM_02095.
- H2O + O-Phospho-L-homoserine → L-Threonine + Phosphate in the cytosol. O-Phospho-L-homoserine phospho-lyase (adding water) (EC 4.2.3.1, 4.2.99.2), encoded by hpa:HPAG1_0098.
- phosphoserine + H2O → Phosphate + L-Serine in the cytosol. L-O-Phosphoserine phosphohydrolase (EC 3.1.3.3), encoded by hpm:HPSJM_03320.
- L-Serine + Indoleglycerol phosphate ⇌ H2O + L-Tryptophan + Glyceraldehyde3-phosphate in the cytosol. Tryptophan Synthase (EC 4.2.1.20), encoded by hpl:HPB8_203 or hpc:HPPC_06285.
- L-Serine + CDP-diacylglycerol ⇌ CMP + H+ + ps_BS in the cytosol. Cdp-Diacylglycerol:L-Serine 3-Phosphatidyltransferase (EC 2.7.8.8), encoded by hpa:HPAG1_0376.
- L-Serine → NH3 + Pyruvate in the cytosol. L-Serine Ammonia-Lyase (EC 4.2.1.13, 4.3.1.17, 4.3.1.19), encoded by hpp:HPP12_0130.
- NAD + L-Homoserine ⇌ NADH + H+ + L-Aspartate4-semialdehyde in the cytosol. Homoserine Dehydrogenase (EC 1.1.1.3), encoded by hpg:HPG27_781.
- 4-Phospho-L-aspartate + NADPH + H+ ⇌ L-Aspartate4-semialdehyde + NADP + Phosphate in the cytosol. Aspartate-Semialdehyde Dehydrogenase (EC 1.2.1.11), encoded by kci:CKCE_0405 or heb:U063_0162.
- NADP + L-Homoserine ⇌ NADPH + H+ + L-Aspartate4-semialdehyde in the cytosol. Homoserine Dehydrogenase (EC 1.1.1.3), encoded by hpg:HPG27_781.
- ATP + L-Aspartate ⇌ ADP + 4-Phospho-L-aspartate in the cytosol. Aspartate Kinase (EC 2.7.2.4), encoded by hpm:HPSJM_06135.
- NAD + 3-Phosphoglycerate ⇌ 3-Phosphonooxypyruvate + NADH + H+ in the cytosol. Phosphoglycerate Dehydrogenase (EC 1.1.1.95), encoded by hca:HPPC18_05220.

Genes: hpl:HPB8_203, hpc:HPPC_06285, heo:C694_00470, kci:CKCE_0405, heb:U063_0162, mamo:A6B35_32655, djj:COP05_06865, hpm:HPSJM_02095, hpm:HPSJM_03320, hpg:HPG27_781, hpa:HPAG1_0376, hpp:HPP12_0130, psyc:DABAL43B_1131, hpm:HPSJM_06135, hpa:HPAG1_0098, hca:HPPC18_05220, hpa:HPAG1_0180